One subsystem of 198214.7 (emmamglass/ProbioticsAndWomensHealth), a genome-scale metabolic model of Shigella flexneri 2a str. 301: 8 reactions and 8 genes.
The model file names no subsystems; reactions are grouped by the subsystem or pathway that their identifiers have in BiGG, VMH, KEGG or MetaCyc, so a group may be only a fragment of its pathway.
The model names genes by KEGG entries, such as lmoi:VV02_08280. These are probably homologs, not this organism's own genes.

reaction | equation | compartment | EC | gene rule | PMID
4-isopropenyl-7-methyloxepan-2-one lactonohydrolase | (4S,7R)-4-Isopropenyl-7-methyl-2-oxo-oxepanone + H2O -> (3S)-6-Hydroxy-3-isopropenyl-heptanoate + H+ | cytosol | 3.1.1.83 | lmoi:VV02_08280 or aid:CTZ23_00565 or lmoi:VV02_16325 or kphy:AOZ06_24390 | -
Perillyl-alcohol:NAD+ oxidoreductase | Perillyl alcohol + NAD <-> Perillaldehyde + NADH + H+ | cytosol | 1.1.1.144 | ag:AAC25032 | -
trans-2-Methyl-5-isopropylhexa-2,5-dienoyl-CoA hydro-lyase | trans-2-Methyl-5-isopropylhexa-2,5-dienoyl-CoA + H2O <-> 3-Hydroxy-2,6-dimethyl-5-methylene-heptanoyl-CoA | cytosol | 4.2.1.17 | sfl:SF2419 or sfl:SF3922 | -
cis-2-Methyl-5-isopropylhexa-2,5-dienoyl-CoA hydro-lyase | cis-2-Methyl-5-isopropylhexa-2,5-dienoyl-CoA + H2O <-> 3-Hydroxy-2,6-dimethyl-5-methylene-heptanoyl-CoA | cytosol | 4.2.1.17 | sfl:SF2419 or sfl:SF3922 | -
limonene,NADPH:oxygen oxidoreductase | (+)-Limonene + NADPH + O2 + H+ -> Limonene oxide + H2O + NADP | cytosol | 1.14.13.107 | msa:Mycsm_05927 | -
(S)-limonene,NADH:oxygen oxidoreductase | NADH + O2 + H+ + Limonene -> (4S)-Limonene-1,2-epoxide + H2O + NAD | cytosol | 1.14.13.107 | msa:Mycsm_05927 | -
Limonene 1,2-Monooxygenase | NADH + O2 + H+ + (+)-Limonene -> H2O + NAD + Limonene oxide | cytosol | 1.14.13.107 | msa:Mycsm_05927 | -
(S)-limonene,NADPH:oxygen oxidoreductase | NADPH + O2 + H+ + Limonene -> H2O + NADP + (4S)-Limonene-1,2-epoxide | cytosol | 1.14.13.107 | msa:Mycsm_05927 | -

Genes: lmoi:VV02_08280, aid:CTZ23_00565, lmoi:VV02_16325, kphy:AOZ06_24390, ag:AAC25032, sfl:SF2419, sfl:SF3922, msa:Mycsm_05927

Subsystem: Limonene and pinene degradation